Ethylbenzene degradation (SMP0514733)

Organism: Bacteroides nordii CL02T12C05
Category: Metabolite Pathway / Metabolic
Propagated by homology from SMP0246345

Description
Ethylbenzene degradation involves a sequence of enzymatic activities that allow bacteria to use ethylbenzene as both a carbon and energy source. Due to its hydrophobic nature, ethylbenzene can enter bacterial cells via passive diffusion across the cell membrane. Once inside, the enzyme ethylbenzene dehydrogenase activates ethylbenzene, converting it to (S)-1-phenylethanol, which is then transformed to acetophenone by (S)-1-phenylethanol dehydrogenase. Acetophenone is further converted to Benzoylacetyl-CoA, which enters the benzoate degradation route, where energy is generated and different compounds, including folate, are synthesised.